# Glycine, serine and threonine metabolism - Mycoplasmoides gallisepticum NC06_2006.080-5-2P
KEGG pathway mgn00260
Organism: Mycoplasmoides gallisepticum NC06_2006.080-5-2P (Prokaryotes > Bacteria > Mycoplasmatota > Mycoplasmoides)
Genes are placed on KEGG's reference pathway by orthology. The organism may not use every step.
Class: Metabolism > Amino acid metabolism

## Reactions
Glycine <=> L-Serine. 5,10-Methylenetetrahydrofolate + Glycine + H2O <=> Tetrahydrofolate + L-Serine (R00945, EC 2.1.2.1). Catalysed by glycine hydroxymethyltransferase: glyA (HFMG06NCA_2173).
Dihydrolipoylprotein => Lipoylprotein. Dihydrolipoylprotein + NAD+ <=> Lipoylprotein + NADH + H+ (R03815, EC 1.8.1.4). Catalysed by dihydrolipoyl dehydrogenase: lpd (HFMG06NCA_3590).
2-Phospho-D-glycerate <=> 3-Phospho-D-glycerate (R01518, EC 5.4.2.12). Catalysed by 2,3-bisphosphoglycerate-independent phosphoglycerate mutase: gpmI (HFMG06NCA_4413).
